# Metabolic pathways - Acinetobacter cumulans (part 4 of 6)
KEGG pathway acum01100
Organism: Acinetobacter cumulans (Prokaryotes > Bacteria > other Gammaproteobacteria > Acinetobacter)
The steps and any description are KEGG's general ones. This genome's genes are matched to them by orthology.

## De novo pyrimidine biosynthesis, glutamine (+ PRPP) => UMP (module M00051, partly present)
(2) Carbamoyl phosphate <=> N-Carbamoyl-L-aspartate. Carbamoyl phosphate + L-Aspartate <=> Orthophosphate + N-Carbamoyl-L-aspartate (R01397, EC 2.1.3.2). Catalysed by aspartate carbamoyltransferase catalytic subunit: C9E88_009785.
(3) N-Carbamoyl-L-aspartate <=> (S)-Dihydroorotate. (S)-Dihydroorotate + H2O <=> N-Carbamoyl-L-aspartate (R01993, EC 3.5.2.3). Catalysed by dihydroorotase: pyrC (C9E88_008830), C9E88_009790.
(4) (S)-Dihydroorotate <=> Orotate. (S)-Dihydroorotate + Quinone <=> Orotate + Hydroquinone (R01868, EC 1.3.5.2). Catalysed by dihydroorotate dehydrogenase: C9E88_009925.
(5) Orotate + 5-Phospho-alpha-D-ribose 1-diphosphate <=> Orotidine 5'-phosphate. Orotidine 5'-phosphate + Diphosphate <=> Orotate + 5-Phospho-alpha-D-ribose 1-diphosphate (R01870, EC 2.4.2.10). Catalysed by orotate phosphoribosyltransferase: pyrE (C9E88_004860).
(6) Orotidine 5'-phosphate <=> UMP. Orotidine 5'-phosphate <=> UMP + CO2 (R00965, EC 4.1.1.23). Catalysed by orotidine-5'-phosphate decarboxylase: pyrF (C9E88_013625).

## Pyridoxal phosphate biosynthesis, erythrose-4P => pyridoxal-P (module M00124, partly present)
(1) D-Erythrose 4-phosphate <=> 4-Phospho-D-erythronate. Reaction R01825. No gene is listed for this step.
(2) 4-Phospho-D-erythronate <=> 2-Oxo-3-hydroxy-4-phosphobutanoate. 4-Phospho-D-erythronate + NAD+ <=> 2-Oxo-3-hydroxy-4-phosphobutanoate + NADH + H+ (R04210, EC 1.1.1.290). Catalysed by erythronate-4-phosphate dehydrogenase: C9E88_016305, C9E88_17515.
(3) 2-Oxo-3-hydroxy-4-phosphobutanoate <=> O-Phospho-4-hydroxy-L-threonine. O-Phospho-4-hydroxy-L-threonine + 2-Oxoglutarate <=> 2-Oxo-3-hydroxy-4-phosphobutanoate + L-Glutamate (R05085, EC 2.6.1.52). Catalysed by phosphoserine aminotransferase: serC.
(4) O-Phospho-4-hydroxy-L-threonine <=> 2-Amino-3-oxo-4-phosphonooxybutyrate. O-Phospho-4-hydroxy-L-threonine + NAD+ <=> 2-Amino-3-oxo-4-phosphonooxybutyrate + NADH + H+ (R05681, EC 1.1.1.262). Catalysed by 4-hydroxythreonine-4-phosphate dehydrogenase: pdxA (C9E88_000795).
(5) 2-Amino-3-oxo-4-phosphonooxybutyrate <=> 3-Amino-2-oxopropyl phosphate. 2-Amino-3-oxo-4-phosphonooxybutyrate <=> 3-Amino-2-oxopropyl phosphate + CO2 (R07406, EC 1.1.1.262). Catalysed by 4-hydroxythreonine-4-phosphate dehydrogenase: pdxA.
(6) 3-Amino-2-oxopropyl phosphate <=> Pyridoxine phosphate. 3-Amino-2-oxopropyl phosphate + 1-Deoxy-D-xylulose 5-phosphate <=> Pyridoxine phosphate + Orthophosphate + 2 H2O (R05838, EC 2.6.99.2). Catalysed by pyridoxine 5-phosphate synthase: pdxJ (C9E88_014860).
(7) Pyridoxine phosphate <=> Pyridoxal phosphate. Pyridoxine phosphate + Oxygen <=> Hydrogen peroxide + Pyridoxal phosphate (R00278, EC 1.4.3.5). Catalysed by pyridoxamine 5'-phosphate oxidase: pdxH (C9E88_004960).

## Trans-cinnamate degradation, trans-cinnamate => acetyl-CoA (module M00545, partly present)
(1) trans-Cinnamate <=> cis-3-(3-Carboxyethenyl)-3,5-cyclohexadiene-1,2-diol. trans-Cinnamate + Oxygen + NADH + H+ <=> cis-3-(3-Carboxyethenyl)-3,5-cyclohexadiene-1,2-diol + NAD+ (R06783, EC 1.14.12.19). Catalysed by 3-phenylpropionate/trans-cinnamate dioxygenase ferredoxin reductase component: C9E88_006060; 3-phenylpropionate/trans-cinnamate dioxygenase subunit alpha: C9E88_006035; 3-phenylpropionate/trans-cinnamate dioxygenase subunit beta: C9E88_006040; 3-phenylpropionate/trans-cinnamate dioxygenase ferredoxin component: C9E88_006045.
(2) cis-3-(3-Carboxyethenyl)-3,5-cyclohexadiene-1,2-diol <=> trans-2,3-Dihydroxycinnamate. Reaction R06785. No gene is listed for this step.
(3) From the substrate of step 1: trans-Cinnamate <=> trans-3-Hydroxycinnamate. Reaction R06781. No gene is listed for this step.
(4) trans-3-Hydroxycinnamate <=> trans-2,3-Dihydroxycinnamate. trans-3-Hydroxycinnamate + Oxygen + NADH + H+ <=> trans-2,3-Dihydroxycinnamate + H2O + NAD+ (R06787, EC 1.14.13.127). Catalysed by 3-(3-hydroxy-phenyl)propionate hydroxylase: C9E88_007915, C9E88_011915.
(5) trans-2,3-Dihydroxycinnamate <=> 2-Hydroxy-6-ketononatrienedioate. trans-2,3-Dihydroxycinnamate + Oxygen <=> 2-Hydroxy-6-ketononatrienedioate (R06788, EC 1.13.11.16). Catalysed by 2,3-dihydroxyphenylpropionate 1,2-dioxygenase: C9E88_006055.
(6) 2-Hydroxy-6-ketononatrienedioate <=> 2-Hydroxy-2,4-pentadienoate. Reaction R06789. No gene is listed for this step.
(7) 2-Hydroxy-2,4-pentadienoate <=> 4-Hydroxy-2-oxopentanoate. 2-Hydroxy-2,4-pentadienoate + H2O <=> 4-Hydroxy-2-oxopentanoate (R02601, EC 4.2.1.80). Catalysed by 2-keto-4-pentenoate hydratase: C9E88_006005, C9E88_011910.
(8) 4-Hydroxy-2-oxopentanoate <=> Acetaldehyde. Acetaldehyde + Pyruvate <=> 4-Hydroxy-2-oxopentanoate (R00750, EC 4.1.3.39). Catalysed by 4-hydroxy-2-oxovalerate/4-hydroxy-2-oxohexanoate aldolase: dmpG (C9E88_006015).
(9) Acetaldehyde <=> Acetyl-CoA. Acetaldehyde + CoA + NAD+ <=> Acetyl-CoA + NADH + H+ (R00228, EC 1.2.1.10). Catalysed by acetaldehyde/propanal dehydrogenase: C9E88_006010.

## Thiamine biosynthesis, prokaryotes, AIR (+ DXP/glycine) => TMP/TPP (module M00895, partly present)
(1) Sulfur-carrier protein <=> Adenylyl-[sulfur-carrier protein]. Reaction R07459. No gene is listed for this step.
(2) Adenylyl-[sulfur-carrier protein] <=> Thiocarboxy-[sulfur-carrier protein]. Reaction R07461. No gene is listed for this step.
(3) New starting compound: Glycine <=> Iminoglycine. Glycine + Oxygen <=> Iminoglycine + Hydrogen peroxide (R07463, EC 1.4.3.19). Catalysed by glycine oxidase: C9E88_000120.
(4) 1-Deoxy-D-xylulose 5-phosphate + Iminoglycine + Thiocarboxy-[sulfur-carrier protein] <=> 2-[(2R,5Z)-2-Carboxy-4-methylthiazol-5(2H)-ylidene]ethyl phosphate. 1-Deoxy-D-xylulose 5-phosphate + Iminoglycine + Thiocarboxy-[sulfur-carrier protein] <=> 2-[(2R,5Z)-2-Carboxy-4-methylthiazol-5(2H)-ylidene]ethyl phosphate + Sulfur-carrier protein + 2 H2O (R10247, EC 2.8.1.10). Catalysed by thiazole synthase: C9E88_009855.
(5) 2-[(2R,5Z)-2-Carboxy-4-methylthiazol-5(2H)-ylidene]ethyl phosphate <=> 2-(2-Carboxy-4-methylthiazol-5-yl)ethyl phosphate. Reaction R09977. No gene is listed for this step.
(6) New starting compound: Aminoimidazole ribotide <=> 4-Amino-2-methyl-5-(phosphooxymethyl)pyrimidine. Aminoimidazole ribotide + S-Adenosyl-L-methionine <=> 4-Amino-2-methyl-5-(phosphooxymethyl)pyrimidine + 5'-Deoxyadenosine + L-Methionine + Formate + CO (R03472, EC 4.1.99.17). Catalysed by phosphomethylpyrimidine synthase: thiC (C9E88_002860).
(7) 4-Amino-2-methyl-5-(phosphooxymethyl)pyrimidine <=> 4-Amino-5-hydroxymethyl-2-methylpyrimidine diphosphate. Reaction R04509 (C9E88_000355), as in step 3 of module M00899.
(8) 4-Amino-5-hydroxymethyl-2-methylpyrimidine diphosphate + 2-(2-Carboxy-4-methylthiazol-5-yl)ethyl phosphate <=> Thiamin monophosphate. 4-Amino-5-hydroxymethyl-2-methylpyrimidine diphosphate + 2-(2-Carboxy-4-methylthiazol-5-yl)ethyl phosphate <=> Thiamin monophosphate + Diphosphate + CO2 (R10712, EC 2.5.1.3). Catalysed by thiamine-phosphate pyrophosphorylase: C9E88_010115.
(9) Thiamin monophosphate <=> Thiamin diphosphate. ATP + Thiamin monophosphate <=> ADP + Thiamin diphosphate (R00617, EC 2.7.4.16). Catalysed by thiamine-monophosphate kinase: thiL (C9E88_003755).

## Purine degradation, xanthine => urea (module M00546, partly present)
(1) Xanthine <=> Urate. Reaction R02103 or R02107. No gene is listed for this step.
(2) Urate <=> 5-Hydroxyisourate. Urate + NADH + H+ + Oxygen <=> 5-Hydroxyisourate + NAD+ + H2O (R09514, EC 1.14.13.113). Catalysed by FAD-dependent urate hydroxylase: hpxO (C9E88_012055).
(3) 5-Hydroxyisourate <=> 5-Hydroxy-2-oxo-4-ureido-2,5-dihydro-1H-imidazole-5-carboxylate. 5-Hydroxyisourate + H2O <=> 5-Hydroxy-2-oxo-4-ureido-2,5-dihydro-1H-imidazole-5-carboxylate (R06601, EC 3.5.2.17). Catalysed by 5-hydroxyisourate hydrolase: uraH (C9E88_012075).
(4) 5-Hydroxy-2-oxo-4-ureido-2,5-dihydro-1H-imidazole-5-carboxylate <=> (S)-Allantoin. 5-Hydroxy-2-oxo-4-ureido-2,5-dihydro-1H-imidazole-5-carboxylate <=> (S)-Allantoin + CO2 (R06604, EC 4.1.1.97). Catalysed by 2-oxo-4-hydroxy-4-carboxy-5-ureidoimidazoline decarboxylase: uraD (C9E88_012080).
(5) (S)-Allantoin <=> Allantoate. (S)-Allantoin + H2O <=> Allantoate (R02425, EC 3.5.2.5). Catalysed by allantoinase: puuE (C9E88_012085).
(6) Allantoate <=> Urea. Allantoate + H2O <=> (S)-Ureidoglycolate + Urea (R02422, EC 3.5.3.4). Catalysed by allantoicase: C9E88_012060.

## NAD biosynthesis, aspartate => quinolinate => NAD (module M00115, partly present)
(1) L-Aspartate <=> Iminoaspartate. L-Aspartate + Oxygen <=> Iminoaspartate + Hydrogen peroxide (R00481, EC 1.4.3.16). Catalysed by L-aspartate oxidase: nadB (C9E88_014910).
(2) Iminoaspartate <=> Quinolinate. Quinolinate + 2 H2O + Orthophosphate <=> Iminoaspartate + Glycerone phosphate (R04292, EC 2.5.1.72). Catalysed by quinolinate synthase: nadA (C9E88_000920).
(3) Quinolinate <=> Nicotinate D-ribonucleotide. Nicotinate D-ribonucleotide + Diphosphate + CO2 <=> Quinolinate + 5-Phospho-alpha-D-ribose 1-diphosphate (R03348, EC 2.4.2.19). Catalysed by nicotinate-nucleotide pyrophosphorylase (carboxylating): C9E88_004585.
(4) Nicotinate D-ribonucleotide <=> Deamino-NAD+. Reaction R03005. No gene is listed for this step.
(5) Deamino-NAD+ <=> NAD+. ATP + Deamino-NAD+ + L-Glutamine + H2O <=> AMP + Diphosphate + NAD+ + L-Glutamate (R00257, EC 6.3.5.1). Catalysed by NAD+ synthase (glutamine-hydrolysing): C9E88_008250.

## Pantothenate biosynthesis, valine/L-aspartate => pantothenate (module M00119, partly present)
(1) L-Valine <=> 3-Methyl-2-oxobutanoic acid. Reaction R01214 (C9E88_001190), as in step 5 of module M00019.
(2) 3-Methyl-2-oxobutanoic acid <=> 2-Dehydropantoate. 5,10-Methylenetetrahydrofolate + 3-Methyl-2-oxobutanoic acid + H2O <=> Tetrahydrofolate + 2-Dehydropantoate (R01226, EC 2.1.2.11). Catalysed by 3-methyl-2-oxobutanoate hydroxymethyltransferase: panB (C9E88_006900).
(3) 2-Dehydropantoate <=> (R)-Pantoate. Reaction R02472. No gene is listed for this step.
(4) New starting compound: L-Aspartate <=> beta-Alanine. L-Aspartate <=> beta-Alanine + CO2 (R00489, EC 4.1.1.11). Catalysed by aspartate 1-decarboxylase: C9E88_015775, C9E88_17210.
(5) (R)-Pantoate + beta-Alanine <=> Pantothenate. ATP + (R)-Pantoate + beta-Alanine <=> AMP + Diphosphate + Pantothenate (R02473, EC 6.3.2.1). Catalysed by pantoate--beta-alanine ligase: C9E88_006905.

## Molybdenum cofactor biosynthesis, GTP => molybdenum cofactor (module M00880, partly present)
(1) GTP <=> (8S)-3',8-Cyclo-7,8-dihydroguanosine 5'-triphosphate. GTP + S-Adenosyl-L-methionine + Reduced acceptor <=> (8S)-3',8-Cyclo-7,8-dihydroguanosine 5'-triphosphate + 5'-Deoxyadenosine + L-Methionine + Acceptor (R09394, EC 4.1.99.22). Catalysed by GTP 3',8-cyclase: moaA (C9E88_012010).
(2) (8S)-3',8-Cyclo-7,8-dihydroguanosine 5'-triphosphate <=> Precursor Z. (8S)-3',8-Cyclo-7,8-dihydroguanosine 5'-triphosphate + H2O <=> Precursor Z + Diphosphate (R11372, EC 4.6.1.17). Catalysed by cyclic pyranopterin monophosphate synthase: C9E88_011995.
(3) Precursor Z <=> Molybdopterin. Precursor Z + 2 Thiocarboxy-[sulfur-carrier protein] <=> Molybdopterin + 2 Sulfur-carrier protein (R09395, EC 2.8.1.12). Catalysed by molybdopterin synthase catalytic subunit: C9E88_012000.
(4) Molybdopterin <=> Adenylated molybdopterin. Reaction R09726. No gene is listed for this step.
(5) Adenylated molybdopterin <=> Molybdoenzyme molybdenum cofactor. Adenylated molybdopterin + Molybdate <=> Molybdoenzyme molybdenum cofactor + AMP + H2O (R09735, EC 2.10.1.1). Catalysed by molybdopterin molybdotransferase: C9E88_011990.

## Pyrimidine degradation, uracil => 3-hydroxypropanoate (module M00939, partly present)
(1) Uracil <=> (Z)-3-Ureidoacrylate peracid. Uracil + Reduced FMN + Oxygen <=> (Z)-3-Ureidoacrylate peracid + FMN (R09936, EC 1.14.99.46). Catalysed by pyrimidine oxygenase: rutA (C9E88_009225); flavin reductase: rutF (C9E88_009240), C9E88_012345.
(2) (Z)-3-Ureidoacrylate peracid <=> (Z)-3-Peroxyaminoacrylate. (Z)-3-Ureidoacrylate peracid + H2O <=> (Z)-3-Peroxyaminoacrylate + Carbamate (R09947, EC 3.5.1.110). Catalysed by ureidoacrylate peracid hydrolase: rutB (C9E88_009230).
(3) (Z)-3-Peroxyaminoacrylate <=> Aminoacrylate (R09982). Catalysed by aminoacrylate peracid reductase: rutC (C9E88_009235).
(4) Aminoacrylate <=> 3-Oxopropanoate. Aminoacrylate + H2O <=> 3-Oxopropanoate + Ammonia (R09983, EC 3.5.1.-). Catalysed by aminoacrylate hydrolase: rutD (C9E88_009220).
(5) 3-Oxopropanoate <=> 3-Hydroxypropanoate. Reaction R09289. No gene is listed for this step.

## Adenine ribonucleotide degradation, AMP => Urate (module M00958, partly present)
(1) AMP <=> IMP. Reaction R00181. No gene is listed for this step.
(2) IMP <=> Inosine. IMP + H2O <=> Inosine + Orthophosphate (R01126, EC 3.1.3.5, 3.1.3.-). Catalysed by 5'/3'-nucleotidase: surE (C9E88_009515); GMP/IMP 5'-nucleotidase: C9E88_010635.
(3) From the substrate of step 1: AMP <=> Adenosine. AMP + H2O <=> Adenosine + Orthophosphate (R00183, EC 3.1.3.5). Catalysed by 5'/3'-nucleotidase: surE.
(4) Adenosine <=> Inosine. Adenosine + H2O <=> Inosine + Ammonia (R01560, EC 3.5.4.4). Catalysed by purine-nucleoside/S-methyl-5'-thioadenosine phosphorylase / adenosine deaminase: pgeF (C9E88_015700), pgeF (C9E88_17285).
(5) Inosine <=> Hypoxanthine. Inosine + Orthophosphate <=> Hypoxanthine + alpha-D-Ribose 1-phosphate (R01863, EC 2.4.2.1). Catalysed by purine-nucleoside/S-methyl-5'-thioadenosine phosphorylase / adenosine deaminase: pgeF; purine/pyrimidine-nucleoside phosphorylase: C9E88_002800.
(6) Hypoxanthine <=> Xanthine. Reaction R01768 or R01769. No gene is listed for this step.
(7) Xanthine <=> Urate. Reaction R02103 or R02107. No gene is listed for this step.

## Methionine degradation (module M00035, partly present)
(1) L-Methionine <=> S-Adenosyl-L-methionine. Orthophosphate + Diphosphate + S-Adenosyl-L-methionine <=> ATP + L-Methionine + H2O (R00177, EC 2.5.1.6). Catalysed by S-adenosylmethionine synthetase: C9E88_010265.
(2) S-Adenosyl-L-methionine <=> S-Adenosyl-L-homocysteine. S-Adenosyl-L-methionine + DNA cytosine <=> S-Adenosyl-L-homocysteine + 5-Methylcytosine in DNA (R04858, EC 2.1.1.37). Catalysed by DNA (cytosine-5)-methyltransferase 1: dcm (C9E88_003475), dcm (C9E88_013045).
(3) S-Adenosyl-L-homocysteine <=> L-Homocysteine. S-Adenosyl-L-homocysteine + H2O <=> Adenosine + L-Homocysteine (R00192, EC 3.13.2.1). Catalysed by adenosylhomocysteinase: C9E88_016265, C9E88_17555.
(4) L-Serine + L-Homocysteine <=> L-Cystathionine. Reaction R01290. No gene is listed for this step.

## C1-unit interconversion, prokaryotes (module M00140, partly present)
(1) Tetrahydrofolate <=> 5,10-Methylenetetrahydrofolate. Reaction R00945 (C9E88_014480), as in step 1 of module M00346.
(2) 5,10-Methylenetetrahydrofolate <=> 5,10-Methenyltetrahydrofolate. 5,10-Methylenetetrahydrofolate + NADP+ <=> 5,10-Methenyltetrahydrofolate + NADPH (R01220, EC 1.5.1.5). Catalysed by methylenetetrahydrofolate dehydrogenase (NADP+) / methenyltetrahydrofolate cyclohydrolase: folD (C9E88_008415).
(3) 5,10-Methenyltetrahydrofolate <=> 10-Formyltetrahydrofolate. 5,10-Methenyltetrahydrofolate + H2O <=> 10-Formyltetrahydrofolate + H+ (R01655, EC 3.5.4.9). Catalysed by methylenetetrahydrofolate dehydrogenase (NADP+) / methenyltetrahydrofolate cyclohydrolase: folD.
(4) 10-Formyltetrahydrofolate <=> Tetrahydrofolate. Reaction R00943. No gene is listed for this step.

## Assimilatory sulfate reduction, sulfate => H2S (module M00176, partly present)
(1) Sulfate <=> Adenylyl sulfate. ATP + Sulfate <=> Diphosphate + Adenylyl sulfate (R00529, EC 2.7.7.4). Catalysed by sulfate adenylyltransferase subunit 1: cysN (C9E88_008355); sulfate adenylyltransferase subunit 2: cysD (C9E88_008350).
(2) Adenylyl sulfate <=> 3'-Phosphoadenylyl sulfate. Reaction R00509. No gene is listed for this step.
(3) 3'-Phosphoadenylyl sulfate <=> Sulfite. Thioredoxin + 3'-Phosphoadenylyl sulfate <=> Thioredoxin disulfide + Sulfite + Adenosine 3',5'-bisphosphate (R02021, EC 1.8.4.8). Catalysed by phosphoadenosine phosphosulfate reductase: C9E88_016115, C9E88_16870.
(4) Sulfite <=> Hydrogen sulfide. Hydrogen sulfide + 3 NADP+ + 3 H2O <=> Sulfite + 3 NADPH + 3 H+ (R00858, EC 1.8.1.2). Catalysed by sulfite reductase (NADPH) flavoprotein alpha-component: C9E88_007845, C9E88_012120; sulfite reductase (NADPH) hemoprotein beta-component: C9E88_000665.

## Isoleucine biosynthesis, pyruvate => 2-oxobutanoate (module M00535, partly present)
(1) Pyruvate <=> (R)-2-Methylmalate. Reaction R07399. No gene is listed for this step.
(2) (R)-2-Methylmalate <=> 2-Methylmaleate. (R)-2-Methylmalate <=> 2-Methylmaleate + H2O (R03896, EC 4.2.1.35). Catalysed by 3-isopropylmalate/(R)-2-methylmalate dehydratase large subunit: leuC; 3-isopropylmalate/(R)-2-methylmalate dehydratase small subunit: leuD.
(3) 2-Methylmaleate <=> D-erythro-3-Methylmalate. 2-Methylmaleate + H2O <=> D-erythro-3-Methylmalate (R03898, EC 4.2.1.35). Catalysed by 3-isopropylmalate/(R)-2-methylmalate dehydratase large subunit: leuC; 3-isopropylmalate/(R)-2-methylmalate dehydratase small subunit: leuD.
(4) D-erythro-3-Methylmalate <=> 2-Oxobutanoate. 2-Oxobutanoate + CO2 + NADH + H+ <=> D-erythro-3-Methylmalate + NAD+ (R00994, EC 1.1.1.85). Catalysed by 3-isopropylmalate dehydrogenase: leuB.

## Assimilatory nitrate reduction, nitrate => ammonia (module M00531, partly present)
(1) Nitrate <=> Nitrite. Nitrite + Acceptor + H2O <=> Nitrate + Reduced acceptor (R00798, EC 1.7.99.-). Catalysed by assimilatory nitrate reductase catalytic subunit: C9E88_012020.
(2) Nitrite <=> Ammonia. Ammonia + 3 NAD+ + 2 H2O <=> Nitrite + 3 NADH + 3 H+ (R00787, EC 1.7.1.15, 1.7.1.4). Catalysed by nitrite reductase (NADH) large subunit: nirB (C9E88_012030); nitrite reductase [NAD(P)H] large subunit: nirD (C9E88_012025). Alternatively: Ammonia + 3 NADP+ + 2 H2O <=> Nitrite + 3 NADPH + 3 H+ (R00789, EC 1.7.1.4). Catalysed by nitrite reductase [NAD(P)H] large subunit: nirD.

## Fatty acid biosynthesis, initiation (module M00082, partly present)
(1) Acetyl-CoA <=> Malonyl-CoA. ATP + Acetyl-CoA + HCO3- <=> ADP + Orthophosphate + Malonyl-CoA (R00742, EC 6.4.1.2). Catalysed by acetyl-CoA carboxylase, biotin carboxylase subunit: accC (C9E88_011675); acetyl-CoA carboxylase carboxyl transferase subunit alpha: C9E88_007065; acetyl-CoA carboxylase carboxyl transferase subunit beta: C9E88_000965; acetyl-CoA carboxylase biotin carboxyl carrier protein: C9E88_011680.
(2) Malonyl-CoA <=> Malonyl-[acyl-carrier protein]. Malonyl-CoA + Acyl-carrier protein <=> CoA + Malonyl-[acyl-carrier protein] (R01626, EC 2.3.1.39). Catalysed by [acyl-carrier-protein] S-malonyltransferase: fabD (C9E88_007520).
(3) From the substrate of step 1: Acetyl-CoA <=> Acetyl-[acyl-carrier protein]. Reaction R01624. No gene is listed for this step.
(4) Acetyl-[acyl-carrier protein] + Malonyl-[acyl-carrier protein] <=> Acetoacetyl-[acp]. Reaction R04355 (C9E88_007545), as in step 1 of module M00083.

## Guanine ribonucleotide degradation, GMP => Urate (module M00959, partly present)
(1) GMP <=> Guanosine. GMP + H2O <=> Guanosine + Orthophosphate (R01227, EC 3.1.3.5, 3.1.3.-). Catalysed by 5'/3'-nucleotidase: surE; GMP/IMP 5'-nucleotidase: C9E88_010635.
(2) Guanosine <=> Guanine. Guanosine + Orthophosphate <=> Guanine + alpha-D-Ribose 1-phosphate (R02147, EC 2.4.2.1). Catalysed by purine-nucleoside/S-methyl-5'-thioadenosine phosphorylase / adenosine deaminase: pgeF; purine/pyrimidine-nucleoside phosphorylase: C9E88_002800.
(3) Guanine <=> Xanthine. Guanine + H2O <=> Xanthine + Ammonia (R01676, EC 3.5.4.3). Catalysed by guanine deaminase: guaD (C9E88_004330), C9E88_007475.
(4) Xanthine <=> Urate. Reaction R02103 or R02107. No gene is listed for this step.

## C10-C20 isoprenoid biosynthesis, bacteria (module M00364, partly present)
(1) Dimethylallyl diphosphate + Isopentenyl diphosphate <=> Geranyl diphosphate. Dimethylallyl diphosphate + Isopentenyl diphosphate <=> Diphosphate + Geranyl diphosphate (R01658, EC 2.5.1.1). Catalysed by farnesyl diphosphate synthase: C9E88_016075, C9E88_16910.
(2) Geranyl diphosphate + Isopentenyl diphosphate <=> trans,trans-Farnesyl diphosphate. Geranyl diphosphate + Isopentenyl diphosphate <=> Diphosphate + trans,trans-Farnesyl diphosphate (R02003, EC 2.5.1.10). Catalysed by farnesyl diphosphate synthase: C9E88_016075, C9E88_16910.
(3) trans,trans-Farnesyl diphosphate + Isopentenyl diphosphate <=> Geranylgeranyl diphosphate. Reaction R02061. No gene is listed for this step.

## Tyrosine biosynthesis, chorismate => arogenate => tyrosine (module M00040, partly present)
(1) Chorismate <=> Prephenate (R01715, EC 5.4.99.5). Catalysed by chorismate mutase / prephenate dehydratase: pheA (C9E88_014285).
(2) Prephenate <=> L-Arogenate. Reaction R01731. No gene is listed for this step.
(3) L-Arogenate <=> L-Tyrosine. L-Arogenate + NAD+ <=> L-Tyrosine + CO2 + NADH + H+ (R00732, EC 1.3.1.43). Catalysed by cyclohexadieny/prephenate dehydrogenase / 3-phosphoshikimate 1-carboxyvinyltransferase: C9E88_014275.

## GABA biosynthesis, prokaryotes, putrescine => GABA (module M00136, partly present)
(1) Putrescine <=> gamma-L-Glutamylputrescine. ATP + L-Glutamate + Putrescine <=> ADP + Orthophosphate + gamma-L-Glutamylputrescine (R07414, EC 6.3.1.11). Catalysed by gamma-glutamylputrescine synthase: C9E88_001415.
(2) gamma-L-Glutamylputrescine <=> gamma-Glutamyl-gamma-aminobutyraldehyde. gamma-L-Glutamylputrescine + H2O + Oxygen <=> gamma-Glutamyl-gamma-aminobutyraldehyde + Ammonia + Hydrogen peroxide (R07415, EC 1.4.3.-). Catalysed by gamma-glutamylputrescine oxidase: C9E88_005260.
(3) gamma-Glutamyl-gamma-aminobutyraldehyde <=> 4-(L-gamma-Glutamylamino)butanoate. Reaction R07417 or R07418. No gene is listed for this step.
(4) 4-(L-gamma-Glutamylamino)butanoate <=> 4-Aminobutanoate. Reaction R07419. No gene is listed for this step.

## Acylglycerol degradation (module M00098, partly present)
(1) Triacylglycerol <=> 1,2-Diacyl-sn-glycerol. Triacylglycerol + H2O <=> 1,2-Diacyl-sn-glycerol + Fatty acid (R02250, EC 3.1.1.3). Catalysed by triacylglycerol lipase: C9E88_002340, C9E88_002345, C9E88_002350, C9E88_002355.
(2) 1,2-Diacyl-sn-glycerol <=> 1-Acylglycerol. 1,2-Diacyl-sn-glycerol + H2O <=> 1-Acylglycerol + Fatty acid (R02687, EC 3.1.1.3). Catalysed by triacylglycerol lipase: C9E88_002340, C9E88_002345, C9E88_002350, C9E88_002355.
(3) 1-Acylglycerol <=> Glycerol. Reaction R01351. No gene is listed for this step.

## UDP-Glc biosynthesis, Glc => UDP-Glc (module M00549, partly present)
(1) alpha-D-Glucose <=> alpha-D-Glucose 6-phosphate. Reaction R01786 or R02189. No gene is listed for this step.
(2) alpha-D-Glucose 6-phosphate <=> D-Glucose 1-phosphate. D-Glucose 1-phosphate <=> alpha-D-Glucose 6-phosphate (R00959, EC 5.4.2.2). Catalysed by phosphomannomutase / phosphoglucomutase: C9E88_000205.
(3) D-Glucose 1-phosphate <=> UDP-glucose. UTP + D-Glucose 1-phosphate <=> Diphosphate + UDP-glucose (R00289, EC 2.7.7.9). Catalysed by UTP--glucose-1-phosphate uridylyltransferase: galU (C9E88_003795).

## Dimethylsulfoniopropionate (DMSP) degradation, demethylation pathway, DMSP => methanethiol (module M00990, partly present)
(1) S,S-Dimethyl-beta-propiothetin <=> 3-(Methylthio)propanoate. Reaction R10333. No gene is listed for this step.
(2) 3-(Methylthio)propanoate <=> 3-(Methylthio)propanoyl-CoA. ATP + 3-(Methylthio)propanoate + CoA <=> AMP + Diphosphate + 3-(Methylthio)propanoyl-CoA (R10820, EC 6.2.1.44). Catalysed by 3-(methylthio)propionyl---CoA ligase: C9E88_006925, C9E88_012150.
(3) 3-(Methylthio)propanoyl-CoA <=> 3-(Methylthio)acryloyl-CoA. 3-(Methylthio)propanoyl-CoA + Acceptor <=> 3-(Methylthio)acryloyl-CoA + Reduced acceptor (R11130, EC 1.3.99.41). Catalysed by 3-(methylsulfanyl)propanoyl-CoA dehydrogenase: C9E88_000020, C9E88_001080, C9E88_001085, C9E88_002175, C9E88_012510.
(4) 3-(Methylthio)acryloyl-CoA <=> Methanethiol + Acetaldehyde. Reaction R10936. No gene is listed for this step.

## Further reactions
- (25R)-3alpha,7alpha,12alpha-Trihydroxy-5beta-cholestan-26-oyl-CoA <=> (25S)-3alpha,7alpha,12alpha-Trihydroxy-5beta-cholestan-26-oyl-CoA (R08734, EC 5.1.99.4). Catalysed by alpha-methylacyl-CoA racemase: C9E88_000670.
- (25R)-3alpha,7alpha-Dihydroxy-5beta-cholestanoyl-CoA <=> (25S)-3alpha,7alpha-Dihydroxy-5beta-cholestanoyl-CoA (R08739, EC 5.1.99.4). Catalysed by alpha-methylacyl-CoA racemase: C9E88_000670.
- 3-Hydroxypropionyl-CoA <=> Propenoyl-CoA. 3-Hydroxypropionyl-CoA <=> Propenoyl-CoA + H2O (R03045, EC 4.2.1.17). Catalysed by 3-hydroxyacyl-CoA dehydrogenase / enoyl-CoA hydratase / 3-hydroxybutyryl-CoA epimerase: C9E88_000690; 3-hydroxyacyl-CoA dehydrogenase / enoyl-CoA hydratase / 3-hydroxybutyryl-CoA epimerase / enoyl-CoA isomerase: fadB.
- 2-Hydroxymuconate semialdehyde <=> 2-Hydroxy-2,4-pentadienoate. 2-Hydroxy-2,4-pentadienoate + Formate <=> 2-Hydroxymuconate semialdehyde + H2O (R02604, EC 3.7.1.9). Catalysed by 2-hydroxymuconate-semialdehyde hydrolase: C9E88_006025.
- 2-Hydroxy-5-methyl-cis,cis-muconic semialdehyde <=> 2-Hydroxy-cis-hex-2,4-dienoate. 2-Hydroxy-5-methyl-cis,cis-muconic semialdehyde + H2O <=> Formate + 2-Hydroxy-cis-hex-2,4-dienoate (R05865, EC 3.7.1.9). Catalysed by 2-hydroxymuconate-semialdehyde hydrolase: C9E88_006025.
- 4-Hydroxy-2-oxohexanoic acid <=> Pyruvate + Propanal. Propanal + Pyruvate <=> 4-Hydroxy-2-oxohexanoic acid (R05298, EC 4.1.3.43). Catalysed by 4-hydroxy-2-oxovalerate/4-hydroxy-2-oxohexanoate aldolase: dmpG.
- Propanal <=> Propanoyl-CoA. Propanal + NAD+ + CoA <=> Propanoyl-CoA + NADH + H+ (R09097, EC 1.2.1.87). Catalysed by acetaldehyde/propanal dehydrogenase: C9E88_006010.
- 3-Oxo-OPC8-CoA <=> OPC6-CoA. OPC6-CoA + Acetyl-CoA <=> CoA + 3-Oxo-OPC8-CoA (R07891, EC 2.3.1.16). Catalysed by acetyl-CoA acyltransferase: fadA.
- 3-Oxo-OPC6-CoA <=> OPC4-CoA. OPC4-CoA + Acetyl-CoA <=> CoA + 3-Oxo-OPC6-CoA (R07895, EC 2.3.1.16). Catalysed by acetyl-CoA acyltransferase: fadA.
- 3-Oxo-OPC4-CoA <=> (+)-7-Isojasmonic acid CoA. (+)-7-Isojasmonic acid CoA + Acetyl-CoA <=> CoA + 3-Oxo-OPC4-CoA (R07899, EC 2.3.1.16). Catalysed by acetyl-CoA acyltransferase: fadA.
- 2-Oxoglutarate <=> L-Glutamate. L-Glutamate + NADP+ + H2O <=> 2-Oxoglutarate + Ammonia + NADPH + H+ (R00248, EC 1.4.1.13, 1.4.1.4). Catalysed by glutamate dehydrogenase (NADP+): C9E88_008565; glutamate synthase (NADPH) large chain: gltB (C9E88_002540); glutamate synthase (NADPH) small chain: C9E88_002535.
- D-Erythrose 4-phosphate + Glycerone phosphate <=> Sedoheptulose 1,7-bisphosphate. Sedoheptulose 1,7-bisphosphate <=> Glycerone phosphate + D-Erythrose 4-phosphate (R01829, EC 4.1.2.13). Catalysed by fructose-bisphosphate aldolase, class II: C9E88_010720.
- 5'-Methylthioadenosine <=> 5-Methylthio-D-ribose. 5'-Methylthioadenosine + H2O <=> Adenine + 5-Methylthio-D-ribose (R01401, EC 3.2.2.9). Catalysed by adenosylhomocysteine nucleosidase: C9E88_004500.
- 5'-Methylthioadenosine <=> S-Methyl-5-thio-D-ribose 1-phosphate. 5'-Methylthioadenosine + Orthophosphate <=> Adenine + S-Methyl-5-thio-D-ribose 1-phosphate (R01402, EC 2.4.2.28). Catalysed by purine-nucleoside/S-methyl-5'-thioadenosine phosphorylase / adenosine deaminase: pgeF.
- 5-Oxopentanoate <=> Glutarate. 5-Oxopentanoate + NAD+ + H2O <=> Glutarate + NADH + H+ (R02401, EC 1.2.1.20). Catalysed by succinate-semialdehyde dehydrogenase / glutarate-semialdehyde dehydrogenase: C9E88_011960.
- 2-Phosphoglycolate <=> Glycolate. 2-Phosphoglycolate + H2O <=> Glycolate + Orthophosphate (R01334, EC 3.1.3.18). Catalysed by phosphoglycolate phosphatase: C9E88_000350, C9E88_005460, C9E88_006000.
- Hydroxypyruvate <=> D-Glycerate. D-Glycerate + NADP+ <=> Hydroxypyruvate + NADPH + H+ (R01392, EC 1.1.1.79, 1.1.1.81). Catalysed by glyoxylate/hydroxypyruvate/2-ketogluconate reductase: C9E88_009950.
- Glycine <=> Ammonia. Glycine + Tetrahydrofolate + NAD+ <=> 5,10-Methylenetetrahydrofolate + Ammonia + CO2 + NADH + H+ (R01221, EC 1.4.1.27). Catalysed by dihydrolipoyl dehydrogenase: C9E88_001595, lpdA; glycine cleavage system H protein: gcvH (C9E88_012585).
- Uridine <=> alpha-D-Ribose 1-phosphate. Uridine + Orthophosphate <=> Uracil + alpha-D-Ribose 1-phosphate (R01876, EC 2.4.2.2). Catalysed by purine/pyrimidine-nucleoside phosphorylase: C9E88_002800.
- Demethylmenaquinol <=> Menaquinol. Demethylmenaquinol + S-Adenosyl-L-methionine <=> Menaquinol + S-Adenosyl-L-homocysteine (R09736, EC 2.1.1.163). Catalysed by demethylmenaquinone methyltransferase / 2-methoxy-6-polyprenyl-1,4-benzoquinol methylase: ubiE.
- UDP-glucose <=> UDP-glucuronate. UDP-glucose + H2O + 2 NAD+ <=> UDP-glucuronate + 2 NADH + 2 H+ (R00286, EC 1.1.1.22). Catalysed by UDPglucose 6-dehydrogenase: C9E88_003790, C9E88_003855.
- 5-Carboxy-2-pentenoyl-CoA <=> (3S)-3-Hydroxyadipyl-CoA. 5-Carboxy-2-pentenoyl-CoA + H2O <=> (3S)-3-Hydroxyadipyl-CoA (R06942, EC 4.2.1.17). Catalysed by 3-hydroxyacyl-CoA dehydrogenase / enoyl-CoA hydratase / 3-hydroxybutyryl-CoA epimerase: C9E88_000690; 3-hydroxyacyl-CoA dehydrogenase / enoyl-CoA hydratase / 3-hydroxybutyryl-CoA epimerase / enoyl-CoA isomerase: fadB.
- (3S)-3-Hydroxyadipyl-CoA <=> 3-Oxoadipyl-CoA. (3S)-3-Hydroxyadipyl-CoA + NAD+ <=> 3-Oxoadipyl-CoA + NADH + H+ (R06941, EC 1.1.1.35). Catalysed by 3-hydroxyacyl-CoA dehydrogenase / enoyl-CoA hydratase / 3-hydroxybutyryl-CoA epimerase: C9E88_000690; 3-hydroxyacyl-CoA dehydrogenase / enoyl-CoA hydratase / 3-hydroxybutyryl-CoA epimerase / enoyl-CoA isomerase: fadB.
- 3-Oxoadipyl-CoA <=> Succinyl-CoA. Succinyl-CoA + Acetyl-CoA <=> CoA + 3-Oxoadipyl-CoA (R00829, EC 2.3.1.16). Catalysed by acetyl-CoA acyltransferase: fadA.
- Coproporphyrin III <=> Fe-coproporphyrin III. Fe-coproporphyrin III + 2 H+ <=> Coproporphyrin III + Fe2+ (R11329, EC 4.99.1.9). Catalysed by protoporphyrin/coproporphyrin ferrochelatase: C9E88_005835.
- L-Leucine <=> 4-Methyl-2-oxopentanoate. L-Leucine + 2-Oxoglutarate <=> 4-Methyl-2-oxopentanoate + L-Glutamate (R01090, EC 2.6.1.42). Catalysed by branched-chain amino acid aminotransferase: C9E88_001190.
- 3-Methylbutanoyl-CoA <=> 3-Methylcrotonyl-CoA. 3-Methylbutanoyl-CoA + FAD <=> 3-Methylcrotonyl-CoA + FADH2 (R04095, EC 1.3.8.7). Catalysed by acyl-CoA dehydrogenase: C9E88_011105, C9E88_012680.
- Oxaloacetate <=> L-Aspartate. L-Aspartate + 2-Oxoglutarate <=> Oxaloacetate + L-Glutamate (R00355, EC 2.6.1.1). Catalysed by aspartate aminotransferase: C9E88_014830.
- Pyruvate <=> L-Alanine. L-Alanine + 2-Oxoglutarate <=> Pyruvate + L-Glutamate (R00258, EC 2.6.1.2). Catalysed by alanine-synthesizing transaminase: C9E88_014115.
- Anthraniloyl-CoA <=> 2-Methylquinolin-4-ol. Anthraniloyl-CoA + 2 Malonyl-CoA <=> 2-Methylquinolin-4-ol + 3 CO2 + 3 CoA (R12049, EC 2.3.1.-). Catalysed by acyl carrier protein: acpP (C9E88_007530).
- Indoleglycerol phosphate <=> Indole. Indoleglycerol phosphate <=> Indole + D-Glyceraldehyde 3-phosphate (R02340, EC 4.2.1.20). Catalysed by tryptophan synthase alpha chain: C9E88_000970; tryptophan synthase beta chain: trpB.
- Acetate <=> Acetyl-CoA. ATP + Acetate + CoA <=> AMP + Diphosphate + Acetyl-CoA (R00235, EC 6.2.1.1). Catalysed by acetyl-CoA synthetase: acs (C9E88_005015), C9E88_013230.
- 5,10-Methylenetetrahydrofolate <=> 5-Methyltetrahydrofolate. 5-Methyltetrahydrofolate + NAD+ <=> 5,10-Methylenetetrahydrofolate + NADH + H+ (R07168, EC 1.5.1.54). Catalysed by methylenetetrahydrofolate reductase (NADH): C9E88_012375, metF (C9E88_016270), metF (C9E88_17550).
- Thiamin monophosphate <=> Thiamine. Thiamin monophosphate + H2O <=> Thiamine + Orthophosphate (R02135, EC 3.1.3.100). Catalysed by ribosome biogenesis GTPase / thiamine phosphate phosphatase: rsgA (C9E88_006685).
- L-Threonine <=> 2-Oxobutanoate. L-Threonine <=> 2-Oxobutanoate + Ammonia (R00996, EC 4.3.1.19). Catalysed by threonine dehydratase: ilvA (C9E88_010995).
- S-Adenosyl-L-homocysteine <=> S-Ribosyl-L-homocysteine. S-Adenosyl-L-homocysteine + H2O <=> S-Ribosyl-L-homocysteine + Adenine (R00194, EC 3.2.2.9). Catalysed by adenosylhomocysteine nucleosidase: C9E88_004500.
- 7,8-Dihydroneopterin 3'-triphosphate <=> 6-Pyruvoyltetrahydropterin. 7,8-Dihydroneopterin 3'-triphosphate <=> 6-Pyruvoyltetrahydropterin + Triphosphate (R04286, EC 4.2.3.12). Catalysed by 6-pyruvoyltetrahydropterin/6-carboxytetrahydropterin synthase: C9E88_013670.
- Ammonia <=> L-Glutamine. ATP + L-Glutamate + Ammonia <=> ADP + Orthophosphate + L-Glutamine (R00253, EC 6.3.1.2). Catalysed by glutamine synthetase: glnA (C9E88_009115).
- (2R)-3-Sulfolactate <=> 3-Sulfopyruvate. (2R)-3-Sulfolactate + NAD+ <=> 3-Sulfopyruvate + NADH + H+ (R07136, EC 1.1.1.37). Catalysed by malate dehydrogenase: C9E88_001665.
- L-Aspartate 4-semialdehyde <=> L-2,4-Diaminobutanoate. L-Glutamate + L-Aspartate 4-semialdehyde <=> 2-Oxoglutarate + L-2,4-Diaminobutanoate (R06977, EC 2.6.1.76). Catalysed by diaminobutyrate-2-oxoglutarate transaminase: C9E88_009385.
- L-Tyrosine <=> 3-(4-Hydroxyphenyl)pyruvate. L-Tyrosine + 2-Oxoglutarate <=> 3-(4-Hydroxyphenyl)pyruvate + L-Glutamate (R00734, EC 2.6.1.1, 2.6.1.9). Catalysed by aspartate aminotransferase: C9E88_014830; histidinol-phosphate aminotransferase: C9E88_007205, C9E88_014280.
- 5-Carboxymethyl-2-hydroxymuconate <=> 5-Carboxy-2-oxohept-3-enedioate (R04379, EC 5.3.3.10). Catalysed by 5-carboxymethyl-2-hydroxymuconate isomerase: C9E88_000385.
- L-Serine <=> Pyruvate. L-Serine <=> Pyruvate + Ammonia (R00220, EC 4.3.1.19). Catalysed by threonine dehydratase: ilvA.
- 8-Amino-7-(carboxyamino)nonanoate <=> Dethiobiotin. 8-Amino-7-(carboxyamino)nonanoate + ATP <=> Dethiobiotin + ADP + Orthophosphate (R12934, EC 6.3.3.3). Catalysed by dethiobiotin synthetase: bioD.
- Rhamnosyl-N-acetyl-glucosaminyl-decaprenyl diphosphate + UDP-alpha-D-galactofuranose <=> Glycolipid 3. UDP-alpha-D-galactofuranose + Rhamnosyl-N-acetyl-glucosaminyl-decaprenyl diphosphate <=> UDP + Glycolipid 3 (R12078, EC 2.4.1.287). Catalysed by rhamnopyranosyl-N-acetylglucosaminyl-diphospho-decaprenol beta-1,3/1,4-galactofuranosyltransferase: C9E88_002470.
- Glycolipid 3 <=> Glycolipid 4. UDP-alpha-D-galactofuranose + Glycolipid 3 <=> UDP + Glycolipid 4 (R12079, EC 2.4.1.287). Catalysed by rhamnopyranosyl-N-acetylglucosaminyl-diphospho-decaprenol beta-1,3/1,4-galactofuranosyltransferase: C9E88_002470.
- 1D-myo-Inositol 3-phosphate <=> myo-Inositol. 1D-myo-Inositol 3-phosphate + H2O <=> myo-Inositol + Orthophosphate (R01187, EC 3.1.3.25). Catalysed by myo-inositol-1(or 4)-monophosphatase: C9E88_002135.
